One subsystem of 28111.0 (lanl/friendlyNets), a genome-scale metabolic model of Bacteroides eggerthii: 89 reactions and 74 genes.
The model file names no subsystems; reactions are grouped by the subsystem or pathway that their identifiers have in BiGG, VMH, KEGG or MetaCyc, so a group may be only a fragment of its pathway.

- H+ [extracellular space] + Adenosine [extracellular space] ⇌ Adenosine [cytosol] + H+ [cytosol]. ADNt2r, encoded by QRQ48259.1.
- H2 [cytosol] + Ubiquinone-8 [cytosol] + 2 H+ [cytosol] → Ubiquinol-8 [cytosol] + 2 H+ [extracellular space]. hydrogenase (ubiquinone-8: 2 protons) (periplasm) (EC 1.18.99.1), encoded by QRQ47404.1.
- Pb [cytosol] + H2O [cytosol] + ATP [cytosol] → Pb [extracellular space] + ADP [cytosol] + Phosphate [cytosol] + H+ [cytosol]. Lead (Pb+2) ABC transporter, encoded by QRQ48731.1 or QRQ47459.1 or QRQ48219.1.
- L-alanylglycine [extracellular space] + H2O [cytosol] + ATP [cytosol] → L-alanylglycine [cytosol] + ADP [cytosol] + Phosphate [cytosol] + H+ [cytosol]. oligopeptide-transporting ATPase (EC 3.6.3.23, 3.A.1.5.-), encoded by QRQ48464.1.
- Deoxyuridine [extracellular space] + H+ [extracellular space] ⇌ Deoxyuridine [cytosol] + H+ [cytosol]. deoxyuridine transport in via proton symport (periplasm), encoded by QRQ48259.1.
- ala-L-Thr-L [extracellular space] + H2O [cytosol] + ATP [cytosol] → ala-L-Thr-L [cytosol] + ADP [cytosol] + Phosphate [cytosol] + H+ [cytosol]. Dipeptide transport via ABC system (ala-thr) (EC 3.A.1.5.-), encoded by QRQ48464.1.
- PPi [cytosol] + H+ [cytosol] → PPi [extracellular space] + H+ [extracellular space]. phosphate ABC transporter permease protein, encoded by QRQ49872.1.
- ala-L-glu-L [extracellular space] + H2O [cytosol] + ATP [cytosol] → ala-L-glu-L [cytosol] + ADP [cytosol] + Phosphate [cytosol] + H+ [cytosol]. Dipeptide transport via ABC system (ala-glu) (EC 3.A.1.5.-), encoded by QRQ48464.1.
- Cd2+ [cytosol] + H2O [cytosol] + ATP [cytosol] → Cd2+ [extracellular space] + ADP [cytosol] + Phosphate [cytosol] + H+ [cytosol]. Cadmium-translocating P-type ATPase (EC 3.6.3.3, 3.6.3.46, 3.A.3.-.-), encoded by QRQ48731.1 or QRQ47459.1 or QRQ48219.1.
- Cbl [extracellular space] + H2O [cytosol] + ATP [cytosol] → Cbl [cytosol] + ADP [cytosol] + Phosphate [cytosol] + H+ [cytosol]. Cob(1)alamin transport via ABC system (periplasm) (EC 3.6.3.33), encoded by QRQ47727.1 or QRQ48571.1 or QRQ47253.1 or QRQ48574.1 or QRQ47256.1 or QRQ48572.1 or QRQ47255.1 or QRQ48573.1.
- Inosine [extracellular space] + H+ [extracellular space] ⇌ H+ [cytosol] + Inosine [cytosol]. INSt2r, encoded by QRQ48259.1.
- H2O [cytosol] → H2O [extracellular space]. H2Ot5, encoded by QRQ48622.1.
- Cytidine [extracellular space] + H+ [extracellular space] ⇌ H+ [cytosol] + Cytidine [cytosol]. Transport of cytidine, extracellular, encoded by QRQ48259.1.
- Glycerol-3-phosphate [extracellular space] + H+ [extracellular space] ⇌ H+ [cytosol] + Glycerol-3-phosphate [cytosol]. glycerol-3-phosphate transport in via proton symport, encoded by QRQ48998.1 or QRQ48975.1.
- Thymidine [extracellular space] + H+ [extracellular space] ⇌ Thymidine [cytosol] + H+ [cytosol]. Transport of thymidine, extracellular, encoded by QRQ48259.1.
- chromate [cytosol] + H+ [extracellular space] ⇌ chromate [extracellular space] + H+ [cytosol]. chromate transport out via proton antiport (EC 2.A.51.-.-), encoded by QRQ50135.1 or QRQ50136.1 or QRQ47517.1 or QRQ47518.1.
- Cys-Gly [extracellular space] + H2O [cytosol] + ATP [cytosol] → Cys-Gly [cytosol] + ADP [cytosol] + Phosphate [cytosol] + H+ [cytosol]. oligopeptide-transporting ATPase (EC 3.6.3.23, 3.A.1.5.-), encoded by QRQ48464.1.
- NH3 [extracellular space] ⇌ NH3 [cytosol]. Ammonia transport via diffusion, encoded by QRQ47818.1.
- K+ [extracellular space] + H+ [extracellular space] ⇌ K+ [cytosol] + H+ [cytosol]. potassium irreversible transport via proton symporter (EC 2.A.37.-.-), encoded by QRQ50453.1 or QRQ48651.1.
- Gly-Met [extracellular space] + H2O [cytosol] + ATP [cytosol] → Gly-Met [cytosol] + ADP [cytosol] + Phosphate [cytosol] + H+ [cytosol]. oligopeptide-transporting ATPase (EC 3.6.3.23, 3.A.1.5.-), encoded by QRQ48464.1.
- Phosphate [extracellular space] + H2O [cytosol] + ATP [cytosol] → ADP [cytosol] + 2 Phosphate [cytosol] + H+ [cytosol]. phosphate-transporting ATPase (EC 3.6.3.27, 3.A.1.7.-, 7.3.2.1), encoded by QRQ48668.1 or QRQ48669.1 or QRQ48263.1 or QRQ47353.1 or QRQ47914.1 or QRQ50414.1 or QRQ47915.1 or QRQ47913.1.
- 0.5 O2 [cytosol] + 2.5 H+ [cytosol] + Ubiquinol-8 [cytosol] → H2O [cytosol] + 2.5 H+ [extracellular space] + Ubiquinone-8 [cytosol]. cytochrome oxidase bo3 (ubiquinol-8: 2.5 protons), encoded by (QRQ47405.1 and QRQ47404.1) or QRQ49297.1.
- Deoxyadenosine [extracellular space] + H+ [extracellular space] ⇌ Deoxyadenosine [cytosol] + H+ [cytosol]. Transport of deoxyadenosine, extracellular, encoded by QRQ48259.1.
- Zn2+ [extracellular space] + H2O [cytosol] + ATP [cytosol] → Zn2+ [cytosol] + ADP [cytosol] + Phosphate [cytosol] + H+ [cytosol]. zinc transport via ABC system (EC 3.A.1.15.-, 7.2.2.s), encoded by QRQ49268.1 or QRQ49269.1 or QRQ48712.1.
- Uridine [extracellular space] + H+ [extracellular space] ⇌ H+ [cytosol] + Uridine [cytosol]. Uridine permease, encoded by QRQ48259.1.
- ala-L-asp-L [extracellular space] + H2O [cytosol] + ATP [cytosol] → ala-L-asp-L [cytosol] + ADP [cytosol] + Phosphate [cytosol] + H+ [cytosol]. oligopeptide-transporting ATPase (EC 3.6.3.23, 3.A.1.5.-), encoded by QRQ48464.1.
- Deoxycytidine [extracellular space] + H+ [extracellular space] ⇌ H+ [cytosol] + Deoxycytidine [cytosol]. Transport of deoxycytidine, extracellular, encoded by QRQ48259.1.
- Dulcose [extracellular space] + Phosphoenolpyruvate [cytosol] ⇌ Galactitol 1-phosphate [cytosol] + Pyruvate [cytosol]. Galactitol transport via PEP:Pyr PTS, encoded by QRQ48640.1.
- Gly-Phe [extracellular space] + H2O [cytosol] + ATP [cytosol] → ADP [cytosol] + Phosphate [cytosol] + H+ [cytosol] + Gly-Phe [cytosol]. Gly-Phe ABC transporters (EC 3.A.1.5.-), encoded by QRQ48464.1.
- Spermidine [extracellular space] + H2O [cytosol] + ATP [cytosol] → ADP [cytosol] + Phosphate [cytosol] + H+ [cytosol] + Spermidine [cytosol]. spermidine transport via ABC system (EC 3.6.3.31), encoded by QRQ47413.1 or QRQ50399.1 or QRQ47412.1 or QRQ47411.1.
- Xylose [extracellular space] + H+ [extracellular space] ⇌ H+ [cytosol] + Xylose [cytosol]. D-xylose transport in via proton symport, encoded by QRQ47618.1.
- Gly-Cys [extracellular space] + H2O [cytosol] + ATP [cytosol] → ADP [cytosol] + Phosphate [cytosol] + H+ [cytosol] + Gly-Cys [cytosol]. Gly-Cys ABC transporters (EC 3.A.1.5.-), encoded by QRQ48464.1.
- Deoxyguanosine [extracellular space] + H+ [extracellular space] ⇌ H+ [cytosol] + Deoxyguanosine [cytosol]. deoxyguanosine transport in via proton symport (periplasm), encoded by QRQ48259.1.
- Putrescine [extracellular space] + H2O [cytosol] + ATP [cytosol] → Putrescine [cytosol] + ADP [cytosol] + Phosphate [cytosol] + H+ [cytosol]. putrescine transport via ABC system (EC 3.6.3.31), encoded by QRQ47413.1 or QRQ50399.1 or QRQ47412.1 or QRQ47411.1.
- Glucuronate [extracellular space] + H+ [extracellular space] ⇌ Glucuronate [cytosol] + H+ [cytosol]. D-glucuronate transport via proton symport, reversible (EC 2.A.1.14.-), encoded by QRQ48642.1.
- NADH [cytosol] + 4.5 H+ [cytosol] + Ubiquinone-8 [cytosol] ⇌ NAD [cytosol] + 3.5 H+ [extracellular space] + Ubiquinol-8 [cytosol]. NADH dehydrogenase (ubiquinone-8 & 3.5 protons) (EC 1.6.5.3), encoded by QRQ48654.1 and QRQ48660.1 and QRQ48652.1 and QRQ48655.1 and QRQ48654.1 and QRQ48653.1 and QRQ48657.1 and QRQ48658.1 and QRQ48661.1 and QRQ48656.1 and QRQ48659.1.
- Gly-Gln [extracellular space] + H2O [cytosol] + ATP [cytosol] → ADP [cytosol] + Phosphate [cytosol] + H+ [cytosol] + Gly-Gln [cytosol]. oligopeptide-transporting ATPase (EC 3.6.3.23, 3.A.1.5.-), encoded by QRQ48464.1.
- Deoxyinosine [extracellular space] + H+ [extracellular space] ⇌ Deoxyinosine [cytosol] + H+ [cytosol]. deoxyinosine transport in via proton symport (periplasm), encoded by QRQ48259.1.
- D-Galacturonate [extracellular space] + H+ [extracellular space] ⇌ H+ [cytosol] + D-Galacturonate [cytosol]. D-galacturonate transport via proton symport, reversible (EC 2.A.1.14.-), encoded by QRQ48642.1.
- Galactose [extracellular space] + H+ [extracellular space] ⇌ H+ [cytosol] + Galactose [cytosol]. D-galactose transport in via proton symport, encoded by QRQ47516.1.
- H2O [cytosol] + ATP [cytosol] + K+ [extracellular space] → ADP [cytosol] + Phosphate [cytosol] + H+ [cytosol] + K+ [cytosol]. K(+)-importing ATPase (EC 3.6.3.10, 3.6.3.12, 7.2.2.d), encoded by QRQ48882.1 or QRQ48883.1 or QRQ48884.1.
- Phosphate [cytosol] + H+ [cytosol] → Phosphate [extracellular space] + H+ [extracellular space]. Inorganic phosphate transporter (EC 2.A.20.-.-), encoded by QRQ49872.1.
- Gly-Tyr [extracellular space] + H2O [cytosol] + ATP [cytosol] → ADP [cytosol] + Phosphate [cytosol] + H+ [cytosol] + Gly-Tyr [cytosol]. Gly-Try ABC transporters (EC 3.A.1.5.-), encoded by QRQ48464.1.
- Na+ [extracellular space] + H+ [cytosol] ⇌ Na+ [cytosol] + H+ [extracellular space]. Proton sodium antiport, encoded by QRQ47768.1 or QRQ49019.1 or QRQ50255.1 or QRQ47496.1 or QRQ47768.1 or QRQ49019.1 or QRQ50255.1.
- Mn2+ [extracellular space] + H+ [extracellular space] → Mn2+ [cytosol] + H+ [cytosol]. manganese transport in via proton symport (EC 2.A.55.-.-), encoded by QRQ48167.1 or QRQ47490.1.
- Guanosine [extracellular space] + H+ [extracellular space] ⇌ H+ [cytosol] + Guanosine [cytosol]. Guanosine ion-coupled transport, encoded by QRQ48259.1.
- Hg2+ [cytosol] + H2O [cytosol] + ATP [cytosol] → Hg2+ [extracellular space] + ADP [cytosol] + Phosphate [cytosol] + H+ [cytosol]. Mercury (Hg+2) ABC transporter (periplasm), encoded by QRQ48731.1 or QRQ47459.1 or QRQ48219.1.
- Ala-Leu [extracellular space] + H2O [cytosol] + ATP [cytosol] → ADP [cytosol] + Phosphate [cytosol] + H+ [cytosol] + Ala-Leu [cytosol]. oligopeptide-transporting ATPase (EC 3.6.3.23, 3.A.1.5.-), encoded by QRQ48464.1.
- gly-asp-L [extracellular space] + H2O [cytosol] + ATP [cytosol] → ADP [cytosol] + Phosphate [cytosol] + H+ [cytosol] + gly-asp-L [cytosol]. oligopeptide-transporting ATPase (EC 3.6.3.23), encoded by QRQ48464.1.
- Phosphate [extracellular space] + 3 Na+ [extracellular space] ⇌ Phosphate [cytosol] + 3 Na+ [cytosol]. phosphate transport in/out via three Na+ symporter (EC 2.A.58.-.-), encoded by QRQ49471.1.
- 0.5 O2 [cytosol] + 2 H+ [cytosol] + Menaquinol 8 [cytosol] → H2O [cytosol] + 2 H+ [extracellular space] + Menaquinone 8 [cytosol]. cytochrome oxidase bd (menaquinol-8: 2 protons) (periplasm), encoded by QRQ49297.1 or QRQ47405.1 or QRQ47404.1.
- gly-pro-L [extracellular space] + H2O [cytosol] + ATP [cytosol] → ADP [cytosol] + Phosphate [cytosol] + H+ [cytosol] + gly-pro-L [cytosol]. Dipeptide transport via ABC system (gly-pro-L) (EC 3.A.1.5.-), encoded by QRQ48464.1.
- L-Fucose [extracellular space] + H+ [extracellular space] ⇌ H+ [cytosol] + L-Fucose [cytosol]. L-fucose transport via proton symport, encoded by QRQ49714.1.
- Sulfate [extracellular space] + H+ [extracellular space] ⇌ Sulfate [cytosol] + H+ [cytosol]. sulfate transport in via proton symport (EC 2.A.53.-.-), encoded by QRQ49220.1.
- Gly-Leu [extracellular space] + H2O [cytosol] + ATP [cytosol] → ADP [cytosol] + Phosphate [cytosol] + H+ [cytosol] + Gly-Leu [cytosol]. Gly-Leu ABC transporters (EC 3.A.1.5.-), encoded by QRQ48464.1.
- Vitamin B12 [extracellular space] + H2O [cytosol] + ATP [cytosol] → Vitamin B12 [cytosol] + ADP [cytosol] + Phosphate [cytosol] + H+ [cytosol]. Vitamin ABC transport, encoded by QRQ47727.1 or QRQ48571.1 or QRQ47256.1 or QRQ48572.1 or QRQ47255.1 or QRQ48573.1.
- gly-glu-L [extracellular space] + H2O [cytosol] + ATP [cytosol] → ADP [cytosol] + Phosphate [cytosol] + H+ [cytosol] + gly-glu-L [cytosol]. Dipeptide transport via ABC system (gly-glu), encoded by QRQ48464.1.
- Ala-Gln [extracellular space] + H2O [cytosol] + ATP [cytosol] → ADP [cytosol] + Phosphate [cytosol] + H+ [cytosol] + Ala-Gln [cytosol]. oligopeptide-transporting ATPase (EC 3.6.3.23, 3.A.1.5.-), encoded by QRQ48464.1.
- met-L-ala-L [extracellular space] + H2O [cytosol] + ATP [cytosol] → ADP [cytosol] + Phosphate [cytosol] + H+ [cytosol] + met-L-ala-L [cytosol]. Dipeptide transport via ABC system (met-ala) (EC 3.A.1.5.-), encoded by QRQ48464.1.
- gly-asn-L [extracellular space] + H2O [cytosol] + ATP [cytosol] → gly-asn-L [cytosol] + ADP [cytosol] + Phosphate [cytosol] + H+ [cytosol]. Dipeptide transport via ABC system (gly-asn) (EC 3.A.1.5.-), encoded by QRQ48464.1.
- K+ [extracellular space] ⇌ K+ [cytosol]. Potassium uptake (EC 1.A.1.-.-), encoded by QRQ50297.1.
- Ala-His [extracellular space] + H2O [cytosol] + ATP [cytosol] → ADP [cytosol] + Phosphate [cytosol] + H+ [cytosol] + Ala-His [cytosol]. oligopeptide-transporting ATPase (EC 3.6.3.23, 3.A.1.5.-), encoded by QRQ48464.1.
- L-Rhamnose [extracellular space] + H+ [extracellular space] ⇌ H+ [cytosol] + L-Rhamnose [cytosol]. L-rhamnose transport via proton symport, encoded by QRQ48922.1.
- L-Lysine [cytosol] + H+ [extracellular space] ⇌ L-Lysine [extracellular space] + H+ [cytosol]. L-lysine transport out via proton antiport reversible, encoded by QRQ50140.1.
- Adenine [extracellular space] + H+ [extracellular space] ⇌ H+ [cytosol] + Adenine [cytosol]. adenine transport in via proton symport, encoded by QRQ48259.1.
- Calomide [extracellular space] + H2O [cytosol] + ATP [cytosol] → ADP [cytosol] + Phosphate [cytosol] + H+ [cytosol] + Calomide [cytosol]. Adenosylcobalamin transport via ABC system (periplasm) (EC 3.6.3.33), encoded by QRQ47727.1 or QRQ48571.1 or QRQ47256.1 or QRQ48572.1 or QRQ47255.1 or QRQ48573.1.
- Mg [extracellular space] + H2O [cytosol] + ATP [cytosol] → Mg [cytosol] + ADP [cytosol] + Phosphate [cytosol] + H+ [cytosol]. Mg2+-importing ATPase (EC 3.6.3.2, 7.2.2.m), no gene assigned.
- fe3 [extracellular space] + H2O [cytosol] + ATP [cytosol] → fe3 [cytosol] + ADP [cytosol] + Phosphate [cytosol] + H+ [cytosol]. ATP phosphohydrolase (ferric-ion-transporting) (EC 3.6.3.30, 7.2.2.e), no gene assigned.
- O2 [extracellular space] ⇌ O2 [cytosol]. O2 transport via diffusion, no gene assigned.
- Methanol [extracellular space] ⇌ Methanol [cytosol]. Methanol diffusion, no gene assigned.
- CO2 [extracellular space] ⇌ CO2 [cytosol]. CO2 transporter via diffusion, no gene assigned.
- Ca2+ [extracellular space] + H+ [cytosol] → Ca2+ [cytosol] + H+ [extracellular space]. calcium transport in/out via proton antiporter (EC 2.A.19.-.-), no gene assigned.
- H2O [cytosol] + ATP [cytosol] + Heme [extracellular space] → ADP [cytosol] + Phosphate [cytosol] + Heme [cytosol] + H+ [cytosol]. Heme transport via ABC system, no gene assigned.
- H+ [extracellular space] + Thiamin [extracellular space] → H+ [cytosol] + Thiamin [cytosol]. Thiamine transporter, no gene assigned.
- Co2+ [extracellular space] → Co2+ [cytosol]. cobalt (Co+2) transport via diffusion (extracellular to periplasm), no gene assigned.
- H2O [cytosol] + ATP [cytosol] + BIOT [extracellular space] → ADP [cytosol] + Phosphate [cytosol] + H+ [cytosol] + BIOT [cytosol]. Biotin ABC transporter, no gene assigned.
- 1,2-Diacyl-sn-glycerol dioctadecanoyl [extracellular space] → 1,2-Diacyl-sn-glycerol dioctadecanoyl [cytosol]. 1,2 diacylglycerol transport via flipping (periplasm to cytoplasm, n-C18:0), no gene assigned.
- H2O [cytosol] + ATP [cytosol] + GSH [extracellular space] → ADP [cytosol] + Phosphate [cytosol] + GSH [cytosol] + H+ [cytosol]. Reduced glutathione via ABC system (periplasm) (EC 7.4.2.i), no gene assigned.
- H2O [cytosol] + ATP [cytosol] + Chitobiose [extracellular space] → ADP [cytosol] + Phosphate [cytosol] + H+ [cytosol] + Chitobiose [cytosol]. ATP phosphohydrolase (disaccharide-importing) (EC 3.6.3.18), no gene assigned.
- 2 H+ [cytosol] + Mg [extracellular space] → 2 H+ [extracellular space] + Mg [cytosol]. magnesium (Mg+2) transport in/out via proton antiport (periplasm), no gene assigned.
- H+ [cytosol] + fe3 [extracellular space] → H+ [extracellular space] + fe3 [cytosol]. TRANS-RXNBWI-115525, no gene assigned.
- Cu2+ [extracellular space] + H2O [cytosol] + ATP [cytosol] → Cu2+ [cytosol] + ADP [cytosol] + Phosphate [cytosol] + H+ [cytosol]. Copper transport via ABC system, encoded by QRQ48731.1 or QRQ47459.1 or QRQ48219.1.
- H2O [cytosol] + ATP [cytosol] + Cu2+ [cytosol] → ADP [cytosol] + Phosphate [cytosol] + Cu2+ [extracellular space] + H+ [cytosol]. Copper-transporting ATPase (EC 3.6.3.-, 3.6.3.4, 3.A.3.-.-), encoded by QRQ48731.1 or QRQ47459.1 or QRQ48219.1.
- Fe2+ [cytosol] ⇌ Fe2+ [extracellular space]. iron (II) transport via diffusion (extracellular to periplasm), encoded by QRQ47994.1.
- H+ [extracellular space] + Fe2+ [extracellular space] → H+ [cytosol] + Fe2+ [cytosol]. Transport of Fe2+, no gene assigned.
- Cl- [cytosol] ⇌ Cl- [extracellular space]. chloride (Cl-1) transport via diffusion (extracellular to periplasm), encoded by QRQ49700.1 or QRQ49700.1.
- H+ [cytosol] + 2 Cl- [extracellular space] ⇌ H+ [extracellular space] + 2 Cl- [cytosol]. Chloride/proton antiport, encoded by QRQ47262.1.
- cytochrome-aa-red [cytosol] + 0.5 O2 [cytosol] + 4 H+ [cytosol] → cytochrome-aa-ox [cytosol] + H2O [cytosol] + 2 H+ [extracellular space]. cytochrome-aa oxidase (2 protons translocated), no gene assigned.
- Menaquinol 8 [cytosol] + cytochrome-aa-ox [cytosol] → 2 H+ [extracellular space] + Menaquinone 8 [cytosol] + cytochrome-aa-red [cytosol]. cytochrome-aa reductase (menaquinol: 2 protons), no gene assigned.

Subsystem: Transport